# Biosynthesis of secondary metabolites - Bacillus velezensis UCMB5113 (part 3 of 3)
KEGG pathway bamn01110
Organism: Bacillus velezensis UCMB5113 (Prokaryotes > Bacteria > Bacilli > Bacillus)
The steps and any description are KEGG's general ones. This genome's genes are matched to them by orthology.

Further reactions
  1,2-Diacyl-sn-glycerol <=> Phosphatidate. ATP + 1,2-Diacyl-sn-glycerol <=> ADP + Phosphatidate (R02240, EC 2.7.1.107). Catalysed by diacylglycerol kinase (ATP): dagK (BASU_0664).
  ADP <=> ATP. ATP + NDP <=> ADP + Nucleoside triphosphate (R00331, EC 2.7.4.6). Catalysed by nucleoside-diphosphate kinase: ndk (BASU_2017).
  L-Ornithine <=> L-Glutamate 5-semialdehyde. L-Ornithine + 2-Oxoglutarate <=> L-Glutamate 5-semialdehyde + L-Glutamate (R00667, EC 2.6.1.13). Catalysed by ornithine--oxo-acid transaminase: rocD (BASU_3633).
  L-Glutamate 5-semialdehyde <=> L-Glutamyl 5-phosphate. L-Glutamate 5-semialdehyde + Orthophosphate + NADP+ <=> L-Glutamyl 5-phosphate + NADPH + H+ (R03313, EC 1.2.1.41). Catalysed by glutamate-5-semialdehyde dehydrogenase: proA (BASU_1251).
  N-Acetyl-L-glutamate 5-semialdehyde <=> N-Acetyl-L-glutamate 5-phosphate. N-Acetyl-L-glutamate 5-semialdehyde + Orthophosphate + NADP+ <=> N-Acetyl-L-glutamate 5-phosphate + NADPH + H+ (R03443, EC 1.2.1.38). Catalysed by N-acetyl-gamma-glutamyl-phosphate reductase: argC (BASU_1058).
  S-Adenosylmethioninamine + Putrescine <=> Spermidine. S-Adenosylmethioninamine + Putrescine <=> 5'-Methylthioadenosine + Spermidine (R01920, EC 2.5.1.16). Catalysed by spermidine synthase: speE (BASU_3374).
  sn-Glycerol 3-phosphate <=> Glycerone phosphate. sn-Glycerol 3-phosphate + NAD+ <=> Glycerone phosphate + NADH + H+ (R00842, EC 1.1.1.94). Catalysed by glycerol-3-phosphate dehydrogenase (NAD(P)+): gpsA (BASU_2027).
  sn-Glycerol 3-phosphate <=> Glycerone phosphate. sn-Glycerol 3-phosphate + NADP+ <=> Glycerone phosphate + NADPH + H+ (R00844, EC 1.1.1.94). Catalysed by glycerol-3-phosphate dehydrogenase (NAD(P)+): gpsA.
  sn-Glycerol 3-phosphate <=> Glycerone phosphate. sn-Glycerol 3-phosphate + FAD <=> Glycerone phosphate + FADH2 (R00848, EC 1.1.5.3). Catalysed by glycerol-3-phosphate dehydrogenase: glpD (BASU_0895).
  sn-Glycerol 3-phosphate <=> 1-Acyl-sn-glycerol 3-phosphate. Acyl phosphate + sn-Glycerol 3-phosphate <=> 1-Acyl-sn-glycerol 3-phosphate + Orthophosphate (R12241, EC 2.3.1.275). Catalysed by acyl phosphate:glycerol-3-phosphate acyltransferase: plsY (BASU_1744).
  D-Ribulose 5-phosphate <=> D-Xylulose 5-phosphate (R01529, EC 5.1.3.1). Catalysed by ribulose-phosphate 3-epimerase: rpe (BASU_1518).
  2-Polyprenyl-6-methoxy-1,4-benzoquinone <=> 2-Polyprenyl-3-methyl-6-methoxy-1,4-benzoquinone. 2-Polyprenyl-6-methoxy-1,4-benzoquinone + S-Adenosyl-L-methionine <=> 2-Polyprenyl-3-methyl-6-methoxy-1,4-benzoquinone + S-Adenosyl-L-homocysteine (R08774). Catalysed by demethylmenaquinone methyltransferase / 2-methoxy-6-polyprenyl-1,4-benzoquinol methylase: menH.
  D-Fructose 6-phosphate <=> D-Fructose 1,6-bisphosphate. ATP + D-Fructose 6-phosphate <=> ADP + D-Fructose 1,6-bisphosphate (R00756, EC 2.7.1.11). Catalysed by 6-phosphofructokinase 1: pfkA (BASU_2571).
  D-Fructose 1,6-bisphosphate <=> Glycerone phosphate + D-Glyceraldehyde 3-phosphate (R01068, EC 4.1.2.13). Catalysed by fructose-bisphosphate aldolase, class II: fbaA (BASU_3340).
  D-Glyceraldehyde 3-phosphate <=> Glycerone phosphate (R01015, EC 5.3.1.1). Catalysed by triosephosphate isomerase (TIM): tpiA (BASU_3044).
  D-Glyceraldehyde 3-phosphate <=> 3-Phospho-D-glyceroyl phosphate. D-Glyceraldehyde 3-phosphate + Orthophosphate + NAD+ <=> 3-Phospho-D-glyceroyl phosphate + NADH + H+ (R01061, EC 1.2.1.12, 1.2.1.59). Catalysed by glyceraldehyde 3-phosphate dehydrogenase (phosphorylating): gapA (BASU_3046); glyceraldehyde-3-phosphate dehydrogenase (NAD(P)+) (phosphorylating): gapB (BASU_2549).
  D-Glyceraldehyde 3-phosphate <=> 3-Phospho-D-glyceroyl phosphate. D-Glyceraldehyde 3-phosphate + Orthophosphate + NADP+ <=> 3-Phospho-D-glyceroyl phosphate + NADPH + H+ (R01063, EC 1.2.1.59). Catalysed by glyceraldehyde-3-phosphate dehydrogenase (NAD(P)+) (phosphorylating): gapB.
  D-Glyceraldehyde 3-phosphate + D-Fructose 6-phosphate <=> D-Erythrose 4-phosphate + D-Xylulose 5-phosphate. D-Fructose 6-phosphate + D-Glyceraldehyde 3-phosphate <=> D-Erythrose 4-phosphate + D-Xylulose 5-phosphate (R01067, EC 2.2.1.1). Catalysed by transketolase: tkt (BASU_1725).
  D-Glyceraldehyde 3-phosphate + Sedoheptulose 7-phosphate <=> D-Xylulose 5-phosphate + D-Ribose 5-phosphate. Sedoheptulose 7-phosphate + D-Glyceraldehyde 3-phosphate <=> D-Ribose 5-phosphate + D-Xylulose 5-phosphate (R01641, EC 2.2.1.1). Catalysed by transketolase: tkt.
  D-Ribose 5-phosphate <=> 5-Phospho-alpha-D-ribose 1-diphosphate. ATP + D-Ribose 5-phosphate <=> AMP + 5-Phospho-alpha-D-ribose 1-diphosphate (R01049, EC 2.7.6.1). Catalysed by ribose-phosphate pyrophosphokinase: prs (BASU_0055).
  D-Ribose 5-phosphate <=> D-Ribulose 5-phosphate (R01056, EC 5.3.1.6). Catalysed by ribose 5-phosphate isomerase B: ywlF (BASU_3320).
  D-Glyceraldehyde 3-phosphate + Sedoheptulose 7-phosphate <=> D-Erythrose 4-phosphate + D-Fructose 6-phosphate. Sedoheptulose 7-phosphate + D-Glyceraldehyde 3-phosphate <=> D-Erythrose 4-phosphate + D-Fructose 6-phosphate (R08575, EC 2.2.1.2). Catalysed by transaldolase: ywjH (BASU_3339).
  D-Fructose 6-phosphate <=> D-Fructose 1,6-bisphosphate. D-Fructose 1,6-bisphosphate + H2O <=> D-Fructose 6-phosphate + Orthophosphate (R00762, EC 3.1.3.11). Catalysed by fructose-1,6-bisphosphatase II: ywjI (BASU_3337); fructose-1,6-bisphosphatase III: fbp (BASU_3610).
  L-2-Aminoadipate <=> 2-Oxoadipate. L-2-Aminoadipate + 2-Oxoglutarate <=> 2-Oxoadipate + L-Glutamate (R01939, EC 2.6.1.39). Catalysed by 2-aminoadipate transaminase: lysN.
  2-Oxoadipate <=> Glutaryl-CoA. 2-Oxoadipate + CoA + NAD+ <=> Glutaryl-CoA + CO2 + NADH + H+ (R01933, EC 1.2.1.-). Catalysed by dihydrolipoyl dehydrogenase: acoL, pdhD, lpdV; 2-oxoglutarate dehydrogenase E2 component (dihydrolipoamide succinyltransferase): odhB.
  Deacetylcephalosporin C <=> Cephalosporin C. Cephalosporin C + H2O <=> Deacetylcephalosporin C + Acetate (R03062, EC 3.1.1.41). Catalysed by cephalosporin-C deacetylase: cah (BASU_0300).
  Indole <=> L-Tryptophan. L-Serine + Indole <=> L-Tryptophan + H2O (R00674, EC 4.2.1.20). Catalysed by tryptophan synthase alpha chain: trpA; tryptophan synthase beta chain: trpB.
  S-Adenosyl-L-methionine <=> S-Adenosylmethioninamine. S-Adenosyl-L-methionine + H+ <=> S-Adenosylmethioninamine + CO2 (R00178, EC 4.1.1.50). Catalysed by S-adenosylmethionine decarboxylase: speD (BASU_2548).
  2,3,4,5-Tetrahydrodipicolinate <=> N-Acetyl-L-2-amino-6-oxopimelate. 2,3,4,5-Tetrahydrodipicolinate + Acetyl-CoA + H2O <=> N-Acetyl-L-2-amino-6-oxopimelate + CoA (R04364, EC 2.3.1.89). Catalysed by tetrahydrodipicolinate N-acetyltransferase: dapH (BASU_1357).
  L-Arginine <=> Urea + L-Ornithine. L-Arginine + H2O <=> L-Ornithine + Urea (R00551, EC 3.5.3.1). Catalysed by arginase: argI (BASU_3631).
  L-Arginine <=> Agmatine. L-Arginine <=> Agmatine + CO2 (R00566, EC 4.1.1.19). Catalysed by arginine decarboxylase: speA (BASU_1410).
  Agmatine <=> Putrescine. Agmatine + H2O <=> Putrescine + Urea (R01157, EC 3.5.3.11). Catalysed by agmatinase: speB (BASU_3373).
  Propanoyl-CoA <=> (S)-Methylmalonyl-CoA. ATP + Propanoyl-CoA + HCO3- <=> ADP + Orthophosphate + (S)-Methylmalonyl-CoA (R01859, EC 6.4.1.3). Catalysed by propionyl-CoA carboxylase beta subunit: yqjD (BASU_2147).
  Prephenate <=> 3-(4-Hydroxyphenyl)pyruvate. Prephenate + NAD+ <=> 3-(4-Hydroxyphenyl)pyruvate + CO2 + NADH + H+ (R01728, EC 1.3.1.12). Catalysed by prephenate dehydrogenase: tyrA (BASU_2005).
  Isocitrate <=> Oxalosuccinate. Isocitrate + NADP+ <=> Oxalosuccinate + NADPH + H+ (R01899, EC 1.1.1.42). Catalysed by isocitrate dehydrogenase: icd (BASU_2561).
  Oxalosuccinate <=> 2-Oxoglutarate. Oxalosuccinate <=> 2-Oxoglutarate + CO2 (R00268, EC 1.1.1.42). Catalysed by isocitrate dehydrogenase: icd.
  (S)-Malate <=> Fumarate. (S)-Malate <=> Fumarate + H2O (R01082, EC 4.2.1.2). Catalysed by fumarate hydratase, class II: fumC (BASU_2934).
  D-Glucose 1-phosphate <=> alpha-D-Glucose 6-phosphate (R00959, EC 5.4.2.2). Catalysed by phosphoglucomutase: pgcA (BASU_0896).
  alpha-D-Glucose 6-phosphate <=> beta-D-Glucose 6-phosphate (R02739, EC 5.3.1.9). Catalysed by glucose-6-phosphate isomerase: pgi (BASU_2762).
  beta-D-Glucose 6-phosphate <=> D-Glucono-1,5-lactone 6-phosphate. beta-D-Glucose 6-phosphate + NADP+ <=> D-Glucono-1,5-lactone 6-phosphate + NADPH + H+ (R02736, EC 1.1.1.363, 1.1.1.49). Catalysed by glucose-6-phosphate 1-dehydrogenase: zwf (BASU_2141).
  D-Glucono-1,5-lactone 6-phosphate <=> 6-Phospho-D-gluconate. D-Glucono-1,5-lactone 6-phosphate + H2O <=> 6-Phospho-D-gluconate (R02035, EC 3.1.1.31). Catalysed by 6-phosphogluconolactonase: ykgB (BASU_1242).
  6-Phospho-D-gluconate <=> D-Ribulose 5-phosphate. 6-Phospho-D-gluconate + NADP+ <=> D-Ribulose 5-phosphate + CO2 + NADPH + H+ (R01528, EC 1.1.1.44). Catalysed by 6-phosphogluconate dehydrogenase: gndA (BASU_2142).
  6-Phospho-D-gluconate <=> D-Ribulose 5-phosphate. 6-Phospho-D-gluconate + NAD+ <=> D-Ribulose 5-phosphate + CO2 + NADH + H+ (R10221, EC 1.1.1.343). Catalysed by 6-phosphogluconate dehydrogenase: gndA.
  beta-D-Glucose 6-phosphate <=> D-Glucono-1,5-lactone 6-phosphate. beta-D-Glucose 6-phosphate + NAD+ <=> D-Glucono-1,5-lactone 6-phosphate + NADH + H+ (R10907, EC 1.1.1.363). Catalysed by glucose-6-phosphate 1-dehydrogenase: zwf.
  alpha-D-Glucose 6-phosphate <=> beta-D-Fructose 6-phosphate (R02740, EC 5.3.1.9). Catalysed by glucose-6-phosphate isomerase: pgi.
  alpha-D-Glucose 6-phosphate <=> D-Fructose 6-phosphate (R13199, EC 5.3.1.9). Catalysed by glucose-6-phosphate isomerase: pgi.
  D-Glucose 1-phosphate <=> D-Glucose 6-phosphate (R08639, EC 5.4.2.2). Catalysed by phosphoglucomutase: pgcA.
  D-Glucose 6-phosphate <=> D-Glucose. ATP + D-Glucose <=> ADP + D-Glucose 6-phosphate (R00299, EC 2.7.1.2). Catalysed by glucokinase: glcK (BASU_2242).
  D-Gluconic acid <=> 6-Phospho-D-gluconate. ATP + D-Gluconic acid <=> ADP + 6-Phospho-D-gluconate (R01737, EC 2.7.1.12). Catalysed by gluconokinase: gntK (BASU_3057).
  D-Glucose 6-phosphate <=> D-Fructose 6-phosphate (R00771, EC 5.3.1.9). Catalysed by glucose-6-phosphate isomerase: pgi.
  1D-myo-Inositol 3-phosphate <=> myo-Inositol. 1D-myo-Inositol 3-phosphate + H2O <=> myo-Inositol + Orthophosphate (R01187, EC 3.1.3.25). Catalysed by myo-inositol-1(or 4)-monophosphatase: yktc (BASU_0170), suhB (BASU_1414).
  myo-Inositol <=> 2,4,6/3,5-Pentahydroxycyclohexanone. myo-Inositol + NAD+ <=> 2,4,6/3,5-Pentahydroxycyclohexanone + NADH + H+ (R01183, EC 1.1.1.18). Catalysed by myo-inositol 2-dehydrogenase / D-chiro-inositol 1-dehydrogenase: iolG (BASU_3581).
  Starch <=> Maltose + Dextrin. Starch <=> Dextrin + Maltose (R02112, EC 3.2.1.1). Catalysed by alpha-amylase: amyE (BASU_0285).
  Maltodextrin <=> Maltose. Maltodextrin + H2O <=> Maltose (R11262, EC 3.2.1.1). Catalysed by alpha-amylase: amyE.
  L-Homoserine <=> O-Succinyl-L-homoserine. Succinyl-CoA + L-Homoserine <=> CoA + O-Succinyl-L-homoserine (R01777, EC 2.3.1.46). Catalysed by homoserine O-succinyltransferase/O-acetyltransferase: metA (BASU_1936).
  O-Succinyl-L-homoserine <=> Succinate + L-Cystathionine. O-Succinyl-L-homoserine + L-Cysteine <=> L-Cystathionine + Succinate (R03260, EC 2.5.1.48). Catalysed by cystathionine gamma-synthase: metI (BASU_1132).
  Succinate <=> Succinyl-CoA. ATP + Succinate + CoA <=> ADP + Orthophosphate + Succinyl-CoA (R00405, EC 6.2.1.5). Catalysed by succinyl-CoA synthetase alpha subunit: sucD (BASU_1549); succinyl-CoA synthetase beta subunit: sucC (BASU_1548).
  Succinate <=> Fumarate. Quinone + Succinate <=> Hydroquinone + Fumarate (R02164, EC 1.3.5.1). Catalysed by succinate dehydrogenase flavoprotein subunit: sdhA (BASU_2494); succinate dehydrogenase iron-sulfur subunit: sdhB (BASU_2493); succinate dehydrogenase cytochrome b subunit: sdhC (BASU_2495).
  L-Threonine <=> 2-Oxobutanoate. L-Threonine <=> 2-Oxobutanoate + Ammonia (R00996, EC 4.3.1.19). Catalysed by threonine dehydratase: ilvA.
  Penicillin <=> 6-Aminopenicillanate. Penicillin + H2O <=> Carboxylate + 6-Aminopenicillanate (R02170, EC 3.5.1.11). Catalysed by penicillin V amidase: yxeI (BASU_3503).
  Penicillin <=> Penicilloic acid. Penicillin + H2O <=> Penicilloic acid (R06363, EC 3.5.2.6). Catalysed by beta-lactamase class A: penP (BASU_1142).
  Fe-coproporphyrin III <=> Coproporphyrin III. Fe-coproporphyrin III + 2 H+ <=> Coproporphyrin III + Fe2+ (R11329, EC 4.99.1.9). Catalysed by protoporphyrin/coproporphyrin ferrochelatase: hemH.
  Aminofructose 6-phosphate <=> Iminoerythrose 4-phosphate. Aminofructose 6-phosphate + D-Ribose 5-phosphate <=> Iminoerythrose 4-phosphate + Sedoheptulose 7-phosphate (R06590, EC 2.2.1.1). Catalysed by transketolase: tkt.
  AMP <=> ADP. ATP + AMP <=> 2 ADP (R00127, EC 2.7.4.3). Catalysed by adenylate kinase: adk (BASU_0142).
  IMP <=> 1-(5'-Phosphoribosyl)-5-formamido-4-imidazolecarboxamide. IMP + H2O <=> 1-(5'-Phosphoribosyl)-5-formamido-4-imidazolecarboxamide (R01127, EC 3.5.4.10). Catalysed by phosphoribosylaminoimidazolecarboxamide formyltransferase / IMP cyclohydrolase: purH (BASU_0644).
  IMP <=> Xanthosine 5'-phosphate. IMP + NAD+ + H2O <=> Xanthosine 5'-phosphate + NADH + H+ (R01130, EC 1.1.1.205). Catalysed by IMP dehydrogenase: guaB (BASU_0011).
  Xanthosine 5'-phosphate <=> Xanthine. Xanthosine 5'-phosphate + Diphosphate <=> Xanthine + 5-Phospho-alpha-D-ribose 1-diphosphate (R02142, EC 2.4.2.22, 2.4.2.8). Catalysed by hypoxanthine phosphoribosyltransferase: hprT (BASU_0072); xanthine phosphoribosyltransferase: xpt (BASU_1957).
  Xanthosine 5'-phosphate <=> Xanthosine. Xanthosine 5'-phosphate + H2O <=> Xanthosine + Orthophosphate (R02719, EC 3.1.3.5). Catalysed by 5'-nucleotidase: yhcR (BASU_0884); 2',3'-cyclic-nucleotide 2'-phosphodiesterase / 3'-nucleotidase / 5'-nucleotidase: yfkN (BASU_0754).
  Xanthosine <=> Xanthine. Xanthosine + Orthophosphate <=> Xanthine + alpha-D-Ribose 1-phosphate (R02297, EC 2.4.2.1). Catalysed by purine-nucleoside phosphorylase: pupG (BASU_2088); purine-nucleoside phosphorylase: deoD (BASU_1893).
  L-Asparagine <=> L-Aspartate. L-Asparagine + H2O <=> L-Aspartate + Ammonia (R00485, EC 3.5.1.1). Catalysed by L-asparaginase: ansZ (BASU_0257), ansA (BASU_2098).
  Sulfate <=> Adenylyl sulfate. ATP + Sulfate <=> Diphosphate + Adenylyl sulfate (R00529, EC 2.7.7.4). Catalysed by sulfate adenylyltransferase: sat (BASU_1498).
  L-Asparagine <=> L-Aspartate. ATP + L-Aspartate + L-Glutamine + H2O <=> AMP + Diphosphate + L-Asparagine + L-Glutamate (R00578, EC 6.3.5.4). Catalysed by asparagine synthase (glutamine-hydrolysing): asnO (BASU_1032), asnB (BASU_2697).
  N-Acetylornithine <=> L-Ornithine. N-Acetylornithine + H2O <=> Acetate + L-Ornithine (R00669, EC 3.5.1.16). Catalysed by acetylornithine deacetylase: yodQ (BASU_1903).
  (S)-Lactate <=> Pyruvate. (S)-Lactate + NAD+ <=> Pyruvate + NADH + H+ (R00703, EC 1.1.1.27). Catalysed by L-lactate dehydrogenase: ldh (BASU_0286).
  Ethanol <=> Acetaldehyde. Ethanol + NADP+ <=> Acetaldehyde + NADPH + H+ (R00746, EC 1.1.1.2). Catalysed by alcohol dehydrogenase (NADP+): adhA (BASU_0528).
  Ethanol <=> Acetaldehyde. Ethanol + NAD+ <=> Acetaldehyde + NADH + H+ (R00754, EC 1.1.1.1). Catalysed by S-(hydroxymethyl)glutathione dehydrogenase / alcohol dehydrogenase: BASU_0314, adhB (BASU_0540); alcohol dehydrogenase, propanol-preferring: adhP (BASU_1698).
  5-Phosphoribosylamine <=> 5-Phospho-alpha-D-ribose 1-diphosphate. 5-Phosphoribosylamine + Diphosphate + L-Glutamate <=> L-Glutamine + 5-Phospho-alpha-D-ribose 1-diphosphate + H2O (R01072, EC 2.4.2.14). Catalysed by amidophosphoribosyltransferase: purF (BASU_0641).
  L-Leucine <=> 4-Methyl-2-oxopentanoate. L-Leucine + H2O + NAD+ <=> 4-Methyl-2-oxopentanoate + Ammonia + NADH + H+ (R01088, EC 1.4.1.9). Catalysed by leucine dehydrogenase: bcd.
  L-Leucine <=> 4-Methyl-2-oxopentanoate. L-Leucine + 2-Oxoglutarate <=> 4-Methyl-2-oxopentanoate + L-Glutamate (R01090, EC 2.6.1.42). Catalysed by branched-chain amino acid aminotransferase: ilvE, ilvK.
  alpha-D-Glucose <=> beta-D-Glucose (R01602, EC 5.1.3.3). Catalysed by aldose 1-epimerase: galM (BASU_1803).
  beta-D-Glucose <=> beta-D-Glucose 6-phosphate. ATP + beta-D-Glucose <=> ADP + beta-D-Glucose 6-phosphate (R01600, EC 2.7.1.2). Catalysed by glucokinase: glcK.
  Apo-[acyl-carrier protein] <=> Acyl-carrier protein. CoA + Apo-[acyl-carrier protein] <=> Adenosine 3',5'-bisphosphate + Acyl-carrier protein (R01625, EC 2.7.8.7). Catalysed by holo-[acyl-carrier protein] synthase: acpS (BASU_0456).
  alpha-D-Glucose <=> alpha-D-Glucose 6-phosphate. ATP + alpha-D-Glucose <=> ADP + alpha-D-Glucose 6-phosphate (R01786, EC 2.7.1.2). Catalysed by glucokinase: glcK.
  N-Acetylornithine <=> N-Acetyl-L-glutamate 5-semialdehyde. N-Acetylornithine + 2-Oxoglutarate <=> N-Acetyl-L-glutamate 5-semialdehyde + L-Glutamate (R02283, EC 2.6.1.11). Catalysed by acetylornithine/N-succinyldiaminopimelate aminotransferase: argD (BASU_1061).
  N6-Acetyl-LL-2,6-diaminoheptanedioate <=> LL-2,6-Diaminoheptanedioate. N6-Acetyl-LL-2,6-diaminoheptanedioate + H2O <=> Acetate + LL-2,6-Diaminoheptanedioate (R02733, EC 3.5.1.47). Catalysed by N-acetyldiaminopimelate deacetylase: dapL (BASU_1358).
  (R,R)-Butane-2,3-diol <=> (R)-Acetoin. (R,R)-Butane-2,3-diol + NAD+ <=> (R)-Acetoin + NADH + H+ (R02946, EC 1.1.1.4). Catalysed by (R,R)-butanediol dehydrogenase / meso-butanediol dehydrogenase / diacetyl reductase: gutB1 (BASU_0171), bdhA (BASU_0613).
  (S)-3-Hydroxybutanoyl-CoA <=> Crotonoyl-CoA. (S)-3-Hydroxybutanoyl-CoA <=> Crotonoyl-CoA + H2O (R03026, EC 4.2.1.150). Catalysed by short-chain-enoyl-CoA hydratase: yngF (BASU_1789).
  Links (S)-2-Methylbutanoyl-CoA and CoA. (S)-2-Methylbutanoyl-CoA + Enzyme N6-(dihydrolipoyl)lysine <=> CoA + [Dihydrolipoyllysine-residue (2-methylpropanoyl)transferase] S-(2-methylbutanoyl)dihydrolipoyllysine (R03174, EC 2.3.1.168). Catalysed by 2-oxoisovalerate dehydrogenase E2 component (dihydrolipoyl transacylase): bkdB (BASU_2156).
  5-Phosphoribosylamine <=> 5'-Phosphoribosylglycinamide. ATP + 5-Phosphoribosylamine + Glycine <=> ADP + Orthophosphate + 5'-Phosphoribosylglycinamide (R04144, EC 6.3.4.13). Catalysed by phosphoribosylamine---glycine ligase: purD (BASU_0645).
  5'-Phosphoribosylglycinamide <=> 5'-Phosphoribosyl-N-formylglycinamide. 10-Formyltetrahydrofolate + 5'-Phosphoribosylglycinamide <=> Tetrahydrofolate + 5'-Phosphoribosyl-N-formylglycinamide (R04325, EC 2.1.2.2). Catalysed by phosphoribosylglycinamide formyltransferase 1: purN (BASU_0643).
  5'-Phosphoribosyl-N-formylglycinamide <=> 2-(Formamido)-N1-(5'-phosphoribosyl)acetamidine. ATP + 5'-Phosphoribosyl-N-formylglycinamide + L-Glutamine + H2O <=> ADP + Orthophosphate + 2-(Formamido)-N1-(5'-phosphoribosyl)acetamidine + L-Glutamate (R04463, EC 6.3.5.3). Catalysed by phosphoribosylformylglycinamidine synthase subunit PurS: purS (BASU_0638); phosphoribosylformylglycinamidine synthase subunit PurQ / glutaminase: purQ; phosphoribosylformylglycinamidine synthase subunit PurL: purL (BASU_0640).
  2-(Formamido)-N1-(5'-phosphoribosyl)acetamidine <=> Aminoimidazole ribotide. ATP + 2-(Formamido)-N1-(5'-phosphoribosyl)acetamidine <=> ADP + Orthophosphate + Aminoimidazole ribotide (R04208, EC 6.3.3.1). Catalysed by phosphoribosylformylglycinamidine cyclo-ligase: purM (BASU_0642).
  Aminoimidazole ribotide <=> 5-Carboxyamino-1-(5-phospho-D-ribosyl)imidazole. ATP + Aminoimidazole ribotide + HCO3- <=> ADP + Orthophosphate + 5-Carboxyamino-1-(5-phospho-D-ribosyl)imidazole (R07404, EC 6.3.4.18). Catalysed by 5-(carboxyamino)imidazole ribonucleotide synthase: purK (BASU_0635).
  5-Carboxyamino-1-(5-phospho-D-ribosyl)imidazole <=> 1-(5-Phospho-D-ribosyl)-5-amino-4-imidazolecarboxylate (R07405, EC 5.4.99.18). Catalysed by 5-(carboxyamino)imidazole ribonucleotide mutase: purE (BASU_0634).
  1-(5-Phospho-D-ribosyl)-5-amino-4-imidazolecarboxylate <=> 1-(5'-Phosphoribosyl)-5-amino-4-(N-succinocarboxamide)-imidazole. ATP + 1-(5-Phospho-D-ribosyl)-5-amino-4-imidazolecarboxylate + L-Aspartate <=> ADP + Orthophosphate + 1-(5'-Phosphoribosyl)-5-amino-4-(N-succinocarboxamide)-imidazole (R04591, EC 6.3.2.6). Catalysed by phosphoribosylaminoimidazole-succinocarboxamide synthase: purC (BASU_0637).
  1-(5'-Phosphoribosyl)-5-amino-4-(N-succinocarboxamide)-imidazole <=> 1-(5'-Phosphoribosyl)-5-amino-4-imidazolecarboxamide. 1-(5'-Phosphoribosyl)-5-amino-4-(N-succinocarboxamide)-imidazole <=> Fumarate + 1-(5'-Phosphoribosyl)-5-amino-4-imidazolecarboxamide (R04559, EC 4.3.2.2). Catalysed by adenylosuccinate lyase: purB (BASU_0636).
  1-(5'-Phosphoribosyl)-5-amino-4-imidazolecarboxamide <=> 1-(5'-Phosphoribosyl)-5-formamido-4-imidazolecarboxamide. 10-Formyltetrahydrofolate + 1-(5'-Phosphoribosyl)-5-amino-4-imidazolecarboxamide <=> Tetrahydrofolate + 1-(5'-Phosphoribosyl)-5-formamido-4-imidazolecarboxamide (R04560, EC 2.1.2.3). Catalysed by phosphoribosylaminoimidazolecarboxamide formyltransferase / IMP cyclohydrolase: purH.
  5'-Phosphoribosylglycinamide <=> 5'-Phosphoribosyl-N-formylglycinamide. Formate + ATP + 5'-Phosphoribosylglycinamide <=> ADP + Orthophosphate + 5'-Phosphoribosyl-N-formylglycinamide (R06974, EC 6.3.1.21). Catalysed by phosphoribosylglycinamide formyltransferase 2: purT (BASU_0227).
  N6-Acetyl-LL-2,6-diaminoheptanedioate <=> N-Acetyl-L-2-amino-6-oxopimelate. N6-Acetyl-LL-2,6-diaminoheptanedioate + 2-Oxoglutarate <=> N-Acetyl-L-2-amino-6-oxopimelate + L-Glutamate (R04467, EC 2.6.1.-). Catalysed by aminotransferase: patA (BASU_1338).
  2-Octaprenyl-6-methoxy-1,4-benzoquinone <=> 2-Octaprenyl-3-methyl-6-methoxy-1,4-benzoquinone. 2-Octaprenyl-6-methoxy-1,4-benzoquinone + S-Adenosyl-L-methionine <=> 2-Octaprenyl-3-methyl-6-methoxy-1,4-benzoquinone + S-Adenosyl-L-homocysteine (R04990). Catalysed by demethylmenaquinone methyltransferase / 2-methoxy-6-polyprenyl-1,4-benzoquinol methylase: menH.
  meso-2,3-Butanediol <=> (S)-Acetoin. meso-2,3-Butanediol + NAD+ <=> (S)-Acetoin + NADH + H+ (R10504, EC 1.1.1.-). Catalysed by (R,R)-butanediol dehydrogenase / meso-butanediol dehydrogenase / diacetyl reductase: gutB1, bdhA.
  Links Sinigrin and Sinigrin-6-phosphate. Sinigrin + Protein N(pi)-phospho-L-histidine <=> Sinigrin-6-phosphate + Protein histidine (R13791, EC 2.7.1.-). Catalysed by beta-glucoside PTS system EIICBA component: bglP (BASU_3552).
  UDP-glucose <=> D-Glucose 1-phosphate. UTP + D-Glucose 1-phosphate <=> Diphosphate + UDP-glucose (R00289, EC 2.7.7.9). Catalysed by UTP--glucose-1-phosphate uridylyltransferase: yngB (BASU_1786), gtaB (BASU_3199).
  D-Fructose <=> D-Fructose 6-phosphate. ATP + D-Fructose <=> ADP + D-Fructose 6-phosphate (R00760, EC 2.7.1.4). Catalysed by fructokinase: fruC (BASU_0604), gmuE (BASU_3499).
  Sucrose <=> D-Fructose. Sucrose + H2O <=> D-Fructose + D-Glucose (R00801, EC 3.2.1.20, 3.2.1.26). Catalysed by alpha-glucosidase: yugT (BASU_2754); beta-fructofuranosidase: fruA1 (BASU_3096), sacA (BASU_3438).
  (S)-3-Methyl-2-oxopentanoic acid + Enzyme N6-(lipoyl)lysine <=> [Dihydrolipoyllysine-residue (2-methylpropanoyl)transferase] S-(2-methylbutanoyl)dihydrolipoyllysine + CO2 (R04225, EC 1.2.4.4). Catalysed by 2-oxoisovalerate dehydrogenase E1 component subunit alpha: bkdAA (BASU_2158); 2-oxoisovalerate dehydrogenase E1 component subunit beta: bkdAB (BASU_2157).
  Prephytoene diphosphate <=> all-trans-Phytoene + Diphosphate (R07270, EC 2.5.1.32). Catalysed by 15-cis-phytoene synthase: yisP.
  Enzyme N6-(dihydrolipoyl)lysine + NAD+ <=> Enzyme N6-(lipoyl)lysine + NADH + H+ (R07618, EC 1.8.1.4). Catalysed by dihydrolipoyl dehydrogenase: acoL, pdhD, lpdV.
  Sinigrin-6-phosphate + H2O <=> Allyl isothiocyanate + Sulfate + D-Glucose 6-phosphate (R13792, EC 3.2.1.86). Catalysed by 6-phospho-beta-glucosidase: bglC (BASU_0317), bglA (BASU_1887), gmuD (BASU_3498), bglH (BASU_3551).

Other genes on the map
  nosA (BASU_0734): nitric-oxide synthase [K00491; EC 1.14.14.47]
  plsX (BASU_1528): phosphate:acyl-ACP acyltransferase [K03621; EC 2.3.1.274]
  lytD (BASU_3208): Beta-N-acetylglucosaminidase [K23989; EC 3.2.1.96]

Modules complete in this genome
  Valine/isoleucine biosynthesis, pyruvate => valine / 2-oxobutanoate => isoleucine (M00019)
  Cysteine biosynthesis, serine => cysteine (M00021)
  Shikimate pathway, phosphoenolpyruvate + erythrose-4P => chorismate (M00022)
  Riboflavin biosynthesis, plants and bacteria, GTP => riboflavin/FMN/FAD (M00125)
  C10-C20 isoprenoid biosynthesis, bacteria (M00364)
  Histidine biosynthesis, PRPP => histidine (M00026)
  Menaquinone biosynthesis, chorismate (+ polyprenyl-PP) => menaquinol (M00116)
  Pantothenate biosynthesis, valine/L-aspartate => pantothenate (M00119)
  Threonine biosynthesis, aspartate => homoserine => threonine (M00018)
  C5 isoprenoid biosynthesis, non-mevalonate pathway (M00096)
  Leucine biosynthesis, 2-oxoisovalerate => 2-oxoisocaproate (M00432)
  Siroheme biosynthesis, glutamyl-tRNA => siroheme (M00846)
  dTDP-L-Rha biosynthesis, Glc-1P => dTDP-L-Rha (M00793)
  Bacilysin biosynthesis, prephenate => bacilysin (M00787)
